One subsystem of Ralstonia solanacearum GMI1000 iRP1476 (SysBioInra/RBApy), a genome-scale metabolic model of Ralstonia pseudosolanacearum GMI1000: 4 reactions and 9 genes.

1. DsbA protein reoxidation reaction aerobic
   periplasmic protein disulfide isomerase I reduced [periplasm] + Ubiquinone_8 [cytoplasm] -> Ubiquinol_8 [cytoplasm] + periplasmic protein disulfide isomerase I oxidized [periplasm]
   Genes: (RSp0898 and RSc1373) or (RSc1373 and RSc0285)

2. DsbC glutathione thiotransferase
   protein disulfide isomerase II oxidized + 2 Reduced_glutathione -> protein disulfide isomerase II reduced + Oxidized_glutathione  (periplasm)
   Genes: RSc2892

3. thiol disulfide reductase DsbC
   protein disulfide isomerase II oxidized [periplasm] + fused thiol disulfide interchange protein reduced [cytoplasm] <-> fused thiol disulfide interchange protein oxidized [cytoplasm] + protein disulfide isomerase II reduced [periplasm]
   Genes: RSc2892 and RSc2990

4. DsbD_reductase
   Reduced_thioredoxin + fused thiol disulfide interchange protein oxidized -> fused thiol disulfide interchange protein reduced + Oxidized_thioredoxin  (cytoplasm)
   Genes: (RSc2990 and RSc0067) or (RSc2990 and RSc1188) or (RSc2990 and RSc0779) or (RSc2990 and RSc2638)

Genes: RSp0898, RSc1373, RSc0285, RSc2892, RSc2990, RSc0067, RSc1188, RSc0779, RSc2638

Subsystem: Disulfide bound transfert